Anaplerotic Reactions in an organism or community that the file does not name
Subsystem of MYb535 (Mvgnu/glyclact), a genome-scale metabolic model of an organism or community that the file does not name. It holds 8 reactions and 9 genes.
The model file names no subsystems; reactions are grouped by the subsystem or pathway that their identifiers have in BiGG, VMH, KEGG or MetaCyc, so a group may be only a fragment of its pathway.

reaction | equation | compartment | EC | gene rule | PMID
ICL: Isocitrate lyase | Isocitrate → Glyoxylate + Succinate | cytosol | 4.1.3.1 | OHGILKNJ_00214 | -
MALS: Malate synthase | Acetyl-CoA + Glyoxylate + H2O → CoA + H+ + L-Malate | cytosol | 2.3.3.9 | OHGILKNJ_00215 | -
ME1: Malic enzyme (NAD) | L-Malate + NAD+ → CO2 + NADH + Pyruvate | cytosol | 1.1.1.38, 1.1.1.39 | OHGILKNJ_04397 | -
ME2: Malic enzyme (NADP) | L-Malate + NADP+ → CO2 + NADPH + Pyruvate | cytosol | 1.1.1.40 | OHGILKNJ_00635 | -
PPA: Inorganic diphosphatase | H2O + Diphosphate → H+ + 2 Phosphate | cytosol | 3.6.1.1 | OHGILKNJ_00023 or OHGILKNJ_00583 or OHGILKNJ_01154 | -
PPA2: Inorganic triphosphatase | H2O + Inorganic triphosphate → H+ + Phosphate + Diphosphate | cytosol | 3.6.1.25 | OHGILKNJ_00583 or OHGILKNJ_01154 | -
PPC: Phosphoenolpyruvate carboxylase | CO2 + H2O + Phosphoenolpyruvate → H+ + Oxaloacetate + Phosphate | cytosol | 4.1.1.31 | OHGILKNJ_01402 | -
PPCK: Phosphoenolpyruvate carboxykinase | ATP + Oxaloacetate → ADP + CO2 + Phosphoenolpyruvate | cytosol | 4.1.1.49 | OHGILKNJ_00406 | -

Genes: OHGILKNJ_00214, OHGILKNJ_00215, OHGILKNJ_04397, OHGILKNJ_00635, OHGILKNJ_00023, OHGILKNJ_00583, OHGILKNJ_01154, OHGILKNJ_01402, OHGILKNJ_00406